Starch and sucrose metabolism in Hoylesella enoeca
Subsystem of 76123.5 (emmamglass/ProbioticsAndWomensHealth), a genome-scale metabolic model of Hoylesella enoeca. It holds 8 reactions and 13 genes.
The model file names no subsystems; reactions are grouped by the subsystem or pathway that their identifiers have in BiGG, VMH, KEGG or MetaCyc, so a group may be only a fragment of its pathway.
The model names genes by KEGG entries, such as peo:AS203_04375. These are probably homologs, not this organism's own genes.

reaction | equation | compartment | EC | gene rule | PMID
D-Glucoside glucohydrolase | D-Glucoside + H2O ⇌ ROH + D-Glucose | cytosol | 3.2.1.21 | peo:AS203_04375 or boa:Bovatus_02460 or peo:AS203_10110 | -
Cellobiose Glucohydrolase | CELB + H2O ⇌ 2 beta-D-Glucose | cytosol | 3.2.1.21 | peo:AS203_04375 or boa:Bovatus_02460 or peo:AS203_10110 | -
beta-D-Glucose 1-phosphate 1,6-phosphomutase | beta-D-Glucose 1-phosphate ⇌ beta-D-Glucose 6-phosphate | cytosol | 5.4.2.6 | peo:AS203_06580 or peo:AS203_06720 | -
1,4-alpha-D-Glucan:orthophosphate alpha-D-glucosyltransferase | Amylose + Glucose-1-phosphate ⇌ Phosphate + Starch | cytosol | 2.4.1.1 | peo:AS203_11280 or peo:AS203_11275 or peo:AS203_06950 or osp:Odosp_0296 | -
maltose glucohydrolase | Maltose + H2O ⇌ 2 ALPHA-D-GLUCOSE | cytosol | 3.2.1.20 | arb:A9P82_00655 or bfb:VU15_05805 | -
R06088 | H2O + Sucrose ⇌ ALPHA-D-GLUCOSE + FRUCTOSE | cytosol | 3.2.1.20, 3.2.1.26, 3.2.1.48 | arb:A9P82_00655 or bfb:VU15_05805 | -
Hexokinase | FRUCTOSE + ATP ⇌ ADP + H+ + 6-O-phosphonato-beta-D-fructofuranose | cytosol | 2.7.1.1, 2.7.1.4 | peo:AS203_11330 | -
Udp-Glucuronate Decarboxylase | H+ + UDPglucuronate → UDP-xylose + CO2 | cytosol | 4.1.1.35 | peo:AS203_11410 | -